BL7 (wtscott31/megasphaera-mjr8396c-gem): staphylopine biosynthesis
Organism: an organism or community that the file does not name
5 reactions and 2 genes.

- L-Glutamine <=> D-Glutamine in the cytosol. glutamine racemase (EC 5.1.1.10, 5.1.1.1), encoded by APHX01000002_1_17 or APHX01000084_1_2.
- L-Serine <=> D-Serine in the cytosol. serine racemase (EC 5.1.1.10, 5.1.1.1), encoded by APHX01000002_1_17 or APHX01000084_1_2.
- Ornithine <=> D-Ornithine in the cytosol. ornithine racemase (EC 5.1.1.10, 5.1.1.1), encoded by APHX01000002_1_17 or APHX01000084_1_2.
- L-Cysteine <=> D-Cysteine in the cytosol. 2-Amino-3-mercaptopropionic acid racemase (EC 5.1.1.10, 5.1.1.1), encoded by APHX01000002_1_17 or APHX01000084_1_2.
- L-Amino acid <=> D-Amino acid in the cytosol. amino-acid racemase (EC 5.1.1.10, 5.1.1.1), encoded by APHX01000002_1_17 or APHX01000084_1_2.